SRR9206144.asm1 (Gibbons-Lab/2021_microbiome_course_data): Alternate Carbon, Levulinate Metabolism
Organism: an organism or community that the file does not name
7 reactions and 2 genes.
The model file names no subsystems; reactions are grouped by the subsystem or pathway that their identifiers have in BiGG, VMH, KEGG or MetaCyc, so a group may be only a fragment of its pathway.

1. Levulinate CoA ligase
   4 Oxopentanoate + ATP + CoA -> 4 Oxopentanoyl CoA + AMP + Diphosphate  (cytosol)
   Genes: k141_110_6

2. 4 Oxopentanoyl CoA 4 dehydrogenase (NAD)
   4 Oxopentanoyl CoA + H+ + NADH -> 4 Hydroxypentanoyl CoA + NAD+  (cytosol)
   Genes: k141_67_86

3. 4 Hydroxypentanoyl CoA kinase
   4 Hydroxypentanoyl CoA + ATP -> 4 Phosphooxypentanoyl CoA + ADP + H+  (cytosol)

4. 4 (Phosphooxy pentanoyl CoA mutase
   4 Phosphooxypentanoyl CoA -> 3 Pentenoyl CoA + Phosphate  (cytosol)

5. 4 (Phosphooxy pentanoyl CoA mutase
   3 Pentenoyl CoA <-> 2 Pentenoyl CoA  (cytosol)

6. 4 (Phosphooxy pentanoyl CoA mutase
   2 Pentenoyl CoA + H2O -> 3-Hydroxypentoyl-CoA  (cytosol)

7. 4 Oxopentanoyl CoA 4 dehydrogenase (NADP)
   4 Oxopentanoyl CoA + H+ + NADPH -> 4 Hydroxypentanoyl CoA + NADP+  (cytosol)
   Genes: k141_67_86

Genes: k141_67_86, k141_110_6